One subsystem of Path2Models BMID000000141240, a genome-scale metabolic model of Moorella thermoacetica (strain ATCC 39073): 1 reaction and 1 gene.
The model assigns no subsystems; reactions are grouped by the KEGG pathway of their KEGG reaction, so a group may be only a fragment of its pathway. Arrows are two-way because the pipeline did not curate directions.

1. R05508, EC 2.8.3.1
   (S)-lactate + acetyl-CoA(4-) <=> lactoyl-CoA(4-) + acetate  (intracellular)
   Genes: Moth_1259
   KEGG R05508

Subsystem: Styrene degradation